Base excision repair - Burkholderia cenocepacia J2315
KEGG pathway bcj03410
Organism: Burkholderia cenocepacia J2315 (Prokaryotes > Bacteria > Betaproteobacteria > Burkholderia)
The steps and any description are KEGG's general ones. This genome's genes are matched to them by orthology.
Class: Genetic Information Processing > Replication and repair

Genes
nth (BCAL2425): endonuclease III [K10773; EC 3.2.2.-, 4.2.99.18]
ung (BCAL0394): uracil-DNA glycosylase [K03648; EC 3.2.2.27]
mutY (BCAL0806): putative A/G-specific adenine glycosylase [K03575; EC 3.2.2.31]
BCAL0829: putative 3-methyladenine DNA glycosylase [K03652; EC 3.2.2.21]
mutM (BCAL0805): putative formamidopyrimidine-DNA glycosylase [K10563; EC 3.2.2.23, 4.2.99.18]
BCAL0438: putative DNA-3-methyladenine glycosylase II [K01247; EC 3.2.2.21]
BCAL2149: HhH-GPD superfamily base excision DNA repair protein [K01247; EC 3.2.2.21]
BCAM0483: ADA-like AraC family regulatory protein [K13529; EC 3.2.2.21]
tag (BCAL0118): DNA-3-methyladenine glycosylase I [K01246; EC 3.2.2.20]
BCAL0828: putative G/U mismatch-specific DNA glycosylase [K03649; EC 3.2.2.28]
BCAL2114: uracil DNA glycosylase superfamily protein [K21929; EC 3.2.2.27]
BCAL0487: endonuclease/exonuclease/phosphatase family protein [K01142; EC 3.1.11.2]
BCAL2220: endonuclease/exonuclease/phosphatase family protein [K01142; EC 3.1.11.2]
polA (BCAM0904): DNA polymerase I [K02335; EC 2.7.7.7]
BCAL2188: putative single-stranded-DNA-specific exonuclease [K07462; EC 3.1.-.-]
ligA (BCAL2096): DNA ligase [K01972; EC 6.5.1.2]
